One subsystem of Gut microbiome atlas model msp_0208, a genome-scale metabolic model of [Ruminococcus] sp. Marseille-P328 & Blautia sp. 2789STDY5608844 & sp. 2789STDY5608844 (metagenomic species pangenome msp_0208): 3 reactions.
The model file names no subsystems; reactions are grouped by the subsystem or pathway that their identifiers have in BiGG, VMH, KEGG or MetaCyc, so a group may be only a fragment of its pathway.

1. ATP:pyridoxal 5'-phosphotransferase, EC 2.7.1.35
   ATP + Pyridoxal => ADP + Pyridoxal phosphate  (cytosol)

2. O-Phospho-4-hydroxy-L-threonine:2-oxoglutarate aminotransferase, EC 2.6.1.52
   2-Oxoglutarate + 4-(Phosphonooxy)-threonine <=> L-Glutamate + 2-Oxo-3-hydroxy-4-phosphobutanoate  (cytosol)

3. O-Phospho-4-hydroxy-L-threonine phospho-lyase (adding water), EC 4.2.3.1
   H2O + 4-(Phosphonooxy)-threonine => Phosphate + H+ + 4-Hydroxy-L-threonine  (cytosol)

Subsystem: Vitamin B6 metabolism